ModelinRefCondition_pgp183_6_9_12_c (bgoli/cbmpy-dev): Glycolysis / Gluconeogenesis
Organism: an organism or community that the file does not name
22 reactions.
The model file names no subsystems; reactions are grouped by the subsystem or pathway that their identifiers have in BiGG, VMH, KEGG or MetaCyc, so a group may be only a fragment of its pathway.

reaction | equation | compartment | EC | gene rule | PMID
Glucokinase | ATP + D-Glucose → ADP + H+ + D-Glucose 6-phosphate | cytosol | - | - | -
enolase | D-Glycerate 2-phosphate ⇌ H2O + Phosphoenolpyruvate | cytosol | 4.2.1.11 | - | -
pyruvate kinase | ADP + H+ + Phosphoenolpyruvate → ATP + Pyruvate | cytosol | 2.7.1.40 | - | -
pyruvate dehydrogenase | NAD+ + CoA + Pyruvate → NADH + CO2 + Acetyl-CoA | cytosol | 1.2.1, 1.2.1.51, 1.2.4.1 | - | -
phosphoenolpyruvate synthase | ATP + H2O + Pyruvate → 2 H+ + Phosphate + AMP + Phosphoenolpyruvate | cytosol | 2.7.9.2 | - | -
Pyruvate-ferredoxin oxidoreductase | CoA + Pyruvate + 2 Oxidized ferredoxin → H+ + CO2 + Acetyl-CoA + 2 Reduced ferredoxin | cytosol | 1.2.7.1, 1.2.7.11 | - | -
phosphoglycerate mutase | D-Glycerate 2-phosphate ⇌ 3-Phospho-D-glycerate | cytosol | 5.4.2.1, 5.4.2.11, 5.4.2.12 | - | -
phosphoglycerate kinase | ATP + 3-Phospho-D-glycerate ⇌ ADP + 3-Phospho-D-glyceroyl phosphate | cytosol | 2.7.2.3 | - | -
glyceraldehyde-3-phosphate dehydrogenase (NAD(P)+) (phosphorylating) | H+ + NADPH + 3-Phospho-D-glyceroyl phosphate → NADP+ + Phosphate + Glyceraldehyde 3-phosphate | cytosol | 1.2.1.13, 1.2.1.59 | - | -
triose-phosphate isomerase | Dihydroxyacetone phosphate ⇌ Glyceraldehyde 3-phosphate | cytosol | 5.3.1.1 | - | -
fructose-bisphosphate aldolase | D-Fructose 1,6-bisphosphate ⇌ Glyceraldehyde 3-phosphate + Dihydroxyacetone phosphate | cytosol | 4.1.2.13 | - | -
Diphosphoglyceromutase | 3-Phospho-D-glyceroyl phosphate ⇌ H+ + 2,3-Disphospho-D-glycerate | cytosol | 5.4.2.4 | - | -
hexokinase (D-glucose_ATP) | ATP + D-Glucose → ADP + D-Glucose 6-phosphate + H+ | cytosol | 2.7.1.1, 2.7.1.2 | - | -
Glucose-6-phosphate isomerase | D-Glucose 6-phosphate ⇌ D-Fructose 6-phosphate | cytosol | 5.3.1.9 | - | -
Phosphofructokinase | ATP + D-Fructose 6-phosphate → ADP + H+ + D-Fructose 1,6-bisphosphate | cytosol | 2.7.1.11 | - | -
fructose-bisphosphatase | H2O + D-Fructose 1,6-bisphosphate → Phosphate + D-Fructose 6-phosphate | cytosol | 3.1.3.11 | - | -
alcohol dehydrogenase (ethanol, NADP) | NADP+ + Ethanol ⇌ H+ + NADPH + Acetaldehyde | cytosol | 1.1.1.1, 1.1.1.184, 1.1.1.2 | - | -
glycogen phosphorylase | Phosphate + Glycogen → D-Glucose 1-phosphate | cytosol | - | - | -
glucose-1-phosphate adenylyltransferase | ATP + H+ + D-Glucose 1-phosphate → Diphosphate + ADPglucose | cytosol | 2.7.7.27 | - | -
glycogen synthase (ADPGlc) | ADPglucose → ADP + H+ + Glycogen | cytosol | 2.4.1.21 | - | -
1,4-alpha-glucan branching enzyme (glycogen -> bglycogen) | Glycogen → branching glycogen | cytosol | 2.4.1.18 | - | -
glycogen phosphorylase | Phosphate + branching glycogen → D-Glucose 1-phosphate | cytosol | 2.4.1.1 | - | -